Tryptophan metabolism in Escherichia coli P0299917 10
Subsystem of AGORA2 Escherichia coli P0299917 10, a genome-scale metabolic model of Escherichia coli P0299917 10, version 2.01. It holds 11 reactions and 12 genes.

- 2 Acetyl-CoA ⇌ Acetoacetyl-CoA + CoA in the cytosol. Acetyl Coenzyme A C-Acetyltransferase (EC 2.3.1.9), encoded by (ECP029991710_RS10290 or ECP029991710_RS02945) or (ECP029991710_RS07940 or ECP029991710_RS02945 or ECP029991710_RS10290).
- chorismate + L-glutamine → anthranilate + L-glutamate + H+ + Pyruvate in the cytosol. anthranilate synthase (EC 4.1.3.27), encoded by 1116056.3.2126_1.peg.
- anthranilate + 5-Phospho-alpha-D-ribose 1-diphosphate → Diphosphate + N-(5-Phospho-D-ribosyl)anthranilate in the cytosol. anthranilate phosphoribosyltransferase (EC 2.4.2.18), encoded by 1116056.3.2125_5.peg.
- N-(5-Phospho-D-ribosyl)anthranilate ⇌ 1-(2-Carboxyphenylamino)-1-deoxy-D-ribulose 5-phosphate in the cytosol. phosphoribosylanthranilate isomerase (EC 5.3.1.24), encoded by 1116056.3.2124_9_6.peg.
- 1-(2-Carboxyphenylamino)-1-deoxy-D-ribulose 5-phosphate + H+ → C-(3-Indolyl)-glycerol 3-phosphate + CO2 + H2O in the cytosol. indole-3-glycerol-phosphate synthase (EC 4.1.1.48), encoded by 1116056.3.2124_9_6.peg.
- C-(3-Indolyl)-glycerol 3-phosphate + L-serine → Glyceraldehyde 3-phosphate + H2O + L-tryptophan in the cytosol. tryptophan synthase (indoleglycerol phosphate) (EC 4.2.1.20), encoded by 1116056.3.2122_10.peg or 1116056.3.2123_11.peg.
- C-(3-Indolyl)-glycerol 3-phosphate ⇌ Glyceraldehyde 3-phosphate + Indole in the cytosol. (1S,2R)-1-C-(indol-3-yl)glycerol 3-phosphate (EC 4.2.1.20), encoded by ECP029991710_RS15730 and ECP029991710_RS15725.
- Indole + L-serine → H2O + L-tryptophan in the cytosol. tryptophan synthase (indole) (EC 4.2.1.122, 4.2.1.20), encoded by ECP029991710_RS15725 and ECP029991710_RS15730.
- O2 + L-tryptophan → CO2 + H2O + Indole-3-acetamide in the cytosol. Tryptophan 2-monooxygenase (EC 1.13.12.3), no gene assigned.
- H2O + L-tryptophan → Indole + Ammonium + Pyruvate in the cytosol. Tryptophanase (L-tryptophan) irreversible, no gene assigned.
- chorismate + Ammonium → anthranilate + H2O + H+ + Pyruvate in the cytosol. anthranilate synthase 2 (EC 4.1.3.27), encoded by ECP029991710_RS15715 and ECP029991710_RS15710.

Genes: ECP029991710_RS10290, ECP029991710_RS02945, ECP029991710_RS07940, 1116056.3.2125_5.peg, 1116056.3.2126_1.peg, ECP029991710_RS15715, ECP029991710_RS15710, 1116056.3.2124_9_6.peg, 1116056.3.2122_10.peg, 1116056.3.2123_11.peg, ECP029991710_RS15725, ECP029991710_RS15730